One subsystem of Trypanosoma cruzi Dm28c_GCA_003177105.1.seed (wupeng1998/PEAR), a genome-scale metabolic model of Trypanosoma cruzi Dm28c: 11 reactions and 13 genes.
The model file names no subsystems; reactions are grouped by the subsystem or pathway that their identifiers have in BiGG, VMH, KEGG or MetaCyc, so a group may be only a fragment of its pathway.

reaction | equation | compartment | EC | gene rule | PMID
acetyl-CoA:L-serine O-acetyltransferase | Acetyl-CoA + L-Serine => CoA + O-Acetyl-L-serine | cytosol | 2.3.1.30 | PWV00212.1 | -
O3-acetyl-L-serine:hydrogen-sulfide 2-amino-2-carboxyethyltransferase | H2S + O-Acetyl-L-serine => Acetate + L-Cysteine | cytosol | 2.5.1.47, 2.5.1.65 | PWU87514.1 or PWU88657.1 | -
S-Adenosylmethioninamine:putrescine 3-aminopropyltransferase | Putrescine + S-Adenosylmethioninamine => H+ + 5-Methylthioadenosine + Spermidine | cytosol | 2.5.1.16 | PWU85106.1 or PWU92388.1 or PWU92406.1 | -
S-methyl-5'-thioadenosine:phosphate S-methyl-5-thio-alpha-D-ribosyl-transferase | Phosphate + 5-Methylthioadenosine <=> Adenine + methylthioribose-1-phosphate | cytosol | 2.4.2.28 | PWU89792.1 | -
5-Methylthio-5-deoxy-D-ribose-1-phosphate ketol-isomerase | methylthioribose-1-phosphate <=> methylthioribulose-1-phosphate | cytosol | 5.3.1.23 | PWU92094.1 | -
ATP:L-methionine S-adenosyltransferase | H2O + ATP + L-Methionine => Phosphate + PPi + S-Adenosyl-L-methionine + H+ | cytosol | 2.5.1.6 | PWU96761.1 | -
S-Adenosyl-L-methionine:L-homocysteine S-methyltransferase | S-Adenosyl-L-methionine + Homocysteine => S-Adenosyl-homocysteine + L-Methionine + H+ | cytosol | 2.1.1.10 | - | -
S-Adenosyl-L-homocysteine hydrolase | H2O + S-Adenosyl-homocysteine <=> Homocysteine + Adenosine | cytosol | 3.3.1.1 | PWU92180.1 | -
L-methionine:oxidized-thioredoxin S-oxidoreductase | H2O + L-Methionine + trdox <=> L-Methionine S-oxide + trdrd | cytosol | 1.8.4.13, 1.8.4.14 | PWU88215.1 or PWU97344.1 | -
L-methionine methanethiol-lyase (deaminating;2-oxobutanoate-forming) | H2O + L-Methionine <=> NH3 + 2-Oxobutyrate + MTTL | cytosol | 4.4.1.11 | PWV02450.1 | -
S-adenosyl-L-methionine:premithramycin-A3' C-methyltransferase | S-Adenosyl-L-methionine => S-Adenosyl-homocysteine + H+ | cytosol | 2.1.1.- | - | -

Subsystem: Cysteine and methionine metabolism